Lactobacillus delbrueckii subsp. lactis DSM 20072 (Tjmoutinho/Lactobacillus): Glutathione metabolism
Organism: Lactobacillus delbrueckii subsp. lactis DSM 20072
3 reactions and 3 genes.
The model file names no subsystems; reactions are grouped by the subsystem or pathway that their identifiers have in BiGG, VMH, KEGG or MetaCyc, so a group may be only a fragment of its pathway.

1. L-cysteinylglycine dipeptidase, EC 3.4.11.1, 3.4.11.2, 3.4.11.23
   H2O + Cys-Gly ⇌ Glycine + L-Cysteine  (cytosol)
   Genes: 888027_._6_._peg_._1016 or 888027_._6_._peg_._209

2. glutathione gamma-glutamylaminopeptidase, EC 2.3.2.2, 3.4.19.13
   L-Glutamate + Cys-Gly → H2O + GSH  (cytosol)

3. Thiosulfate:thiol sulfurtransferase, EC 2.8.1.3
   2 GSH + H2S2O3 ⇌ H+ + Sulfite + Oxidized glutathione + H2S  (cytosol)
   Genes: 888027_._6_._peg_._650